One subsystem of Gut microbiome atlas model msp_1286, a genome-scale metabolic model of [Acidaminococcus] sp. CAG:917 (metagenomic species pangenome msp_1286): 16 reactions.
The model file names no subsystems; reactions are grouped by the subsystem or pathway that their identifiers have in BiGG, VMH, KEGG or MetaCyc, so a group may be only a fragment of its pathway.

1. L-Tyrosine:tRNA(Tyr) ligase (AMP-forming), EC 6.1.1.1
   ATP + H+ + L-Tyrosine + tRNA(Tyr) -> PPi + AMP + L-Tyrosyl-tRNA(Tyr)  (cytosol)

2. L-Alanine:tRNA(Ala) ligase (AMP-forming), EC 6.1.1.7
   ATP + L-Alanine + H+ + tRNA(Ala) -> PPi + AMP + L-Alanyl-tRNA  (cytosol)

3. L-Arginine:tRNA(Arg) ligase (AMP-forming), EC 6.1.1.19
   ATP + L-Arginine + H+ + tRNA(Arg) -> PPi + AMP + L-Arginyl-tRNA  (cytosol)

4. L-Asparagine:tRNA(Asn) ligase (AMP-forming), EC 6.1.1.22
   ATP + H+ + L-Asparagine + tRNA(Asn) -> PPi + AMP + Asn-tRNA(Asn)  (cytosol)

5. L-Glutamine:tRNA(Gln) ligase (AMP-forming), EC 6.1.1.18
   ATP + L-Glutamine + H+ + tRNA(Gln) -> PPi + AMP + Gln-tRNA(Gln)  (cytosol)

6. Glycine:tRNA(Gly) ligase (AMP-forming), EC 6.1.1.14
   ATP + Glycine + H+ + tRNA(Gly) -> PPi + AMP + Glycyl-tRNA(Gly)  (cytosol)

7. L-Histidine:tRNA(His) ligase (AMP-forming), EC 6.1.1.21
   ATP + H+ + L-Histidine + tRNA(His) -> PPi + AMP + L-Histidyl-tRNA(His)  (cytosol)

8. L-Isoleucine:tRNA(Ile) ligase (AMP-forming), EC 6.1.1.5
   ATP + H+ + L-Isoleucine + tRNA(Ile) -> PPi + AMP + L-Isoleucyl-tRNA(Ile)  (cytosol)

9. L-Leucine:tRNA(Leu) ligase (AMP-forming), EC 6.1.1.4
   ATP + H+ + L-Leucine + tRNA(Leu) -> PPi + AMP + L-Leucyl-tRNA  (cytosol)

10. L-Methionine:tRNAMet ligase (AMP-forming), EC 6.1.1.10
   ATP + L-Methionine + H+ + tRNA(Met) -> PPi + AMP + L-Methionyl-tRNA  (cytosol)

11. L-Phenylalanine:tRNA(Ala) ligase (AMP-forming), EC 6.1.1.20
   ATP + L-Phenylalanine + H+ + tRNA(Phe) -> PPi + AMP + L-Phenylalanyl-tRNA(Phe)  (cytosol)

12. L-Serine:tRNA(Ser) ligase (AMP-forming), EC 6.1.1.11
   ATP + L-Serine + tRNA(Ser) -> PPi + AMP + L-Seryl-tRNA(Ser)  (cytosol)

13. L-Threonine:tRNA(Thr) ligase (AMP-forming), EC 6.1.1.3
   ATP + L-Threonine + tRNA(Thr) -> PPi + AMP + L-Threonyl-tRNA(Thr)  (cytosol)

14. L-Tryptophan -tRNA(Trp) ligase (AMP-forming), EC 6.1.1.2
   ATP + L-Tryptophan + H+ + tRNA(Trp) -> PPi + AMP + L-Tryptophanyl-tRNA(Trp)  (cytosol)

15. L-Valine:tRNAVal ligase (AMP-forming), EC 6.1.1.9
   ATP + H+ + L-Valine + tRNA(Val) -> PPi + AMP + L-Valyl-tRNA(Val)  (cytosol)

16. L-Aspartate:tRNA(Asp) ligase (AMP-forming), EC 6.1.1.12, 6.1.1.23
   ATP + L-Aspartate + H+ + tRNA(Asp) -> PPi + AMP + L-Aspartyl-tRNA(Asp)  (cytosol)

Subsystem: Aminoacyl-tRNA biosynthesis